De Novo Triacylglycerol Biosynthesis TG(14:1(9Z)/22:6(4Z,7Z,10Z,13Z,16Z,19Z)/20:1(11Z)) (SMP0021164, PW022039)

Organism: Homo sapiens
Category: Metabolic

Summary
A triglyceride (TG, triacylglycerol, TAG, or triacylglyceride) is an ester derived from glycerol and three fatty acids. Triglycerides are the main constituents of body fat in humans and other animals, as well as vegetable fat. They are also present in the blood to enable the bidirectional transference of adipose fat and blood glucose from the liver, and are a major component of human skin oils. (Wikipedia) De novo biosynthesis of triglycerides is also known as the phosphatidic acid pathway, and it is mainly associated with the liver and adipose tissue. All membrane-localized enzymes are coloured dark green in the image. First, dihydroxyacetone phosphate (or glycerone phosphate) from glycolysis is used by the cytosolic enzyme glycerol-3-phosphate dehydrogenase [NAD(+)] to synthesize sn-glycerol 3-phosphate. Second, the mitochondrial outer membrane enzyme glycerol-3-phosphate acyltransferase esterifies an acyl-group to the sn-1 position of sn-glycerol 3-phosphate to form 1-acyl-sn-glycerol 3-phosphate (lysophosphatidic acid or LPA). The next three steps are localized to the endoplasmic reticulum membrane. The enzyme 1-acyl-sn-glycerol-3-phosphate acyltransferase converts LPA into phosphatidic acid (1,2-diacyl-sn-glycerol 3-phosphate) by esterifying an acyl-group to the sn-2 position of the glycerol backbone. Next, magnesium-dependent phosphatidate phosphatase catalyzes the conversion of phosphatidic acid into diacylglycerol. Last, the enzyme diacylglycerol O-acyltransferase synthesizes triacylglycerol from diacylglycerol and a fatty acyl-CoA.

Reactions
1. NADH + Dihydroxyacetone phosphate + Hydrogen Ion => NAD + Glycerol 3-phosphate; catalyst: Glycerol-3-phosphate dehydrogenase [NAD(+)], cytoplasmic (GPD1)
2. Myristoleoyl-CoA + Glycerol 3-phosphate => Coenzyme A + LPA(14:1(9Z)/0:0); catalyst: Glycerol-3-phosphate acyltransferase 1, mitochondrial (GPAM)
3. Docosahexaenoyl-CoA + LPA(14:1(9Z)/0:0) => Coenzyme A + PA(14:1(9Z)/22:6(4Z,7Z,10Z,13Z,16Z,19Z)); catalyst: 1-acyl-sn-glycerol-3-phosphate acyltransferase alpha (AGPAT1)
4. Water + PA(14:1(9Z)/22:6(4Z,7Z,10Z,13Z,16Z,19Z)) => DG(14:1(9Z)/22:6(4Z,7Z,10Z,13Z,16Z,19Z)/0:0) + Phosphate; catalyst: Phosphatidate phosphatase LPIN1 (LPIN1)
5. DG(14:1(9Z)/22:6(4Z,7Z,10Z,13Z,16Z,19Z)/0:0) + Gondoyl-CoA => Coenzyme A + TG(14:1(9Z)/22:6(4Z,7Z,10Z,13Z,16Z,19Z)/20:1(11Z)); catalyst: Diacylglycerol O-acyltransferase 1 (DGAT1)

Linked pathways
Glycolysis via Dihydroxyacetone phosphate

Proteins
Glycerol-3-phosphate acyltransferase 1, mitochondrial (GPAM, Q9HCL2); Glycerol-3-phosphate dehydrogenase [NAD(+)], cytoplasmic (GPD1, P21695); 1-acyl-sn-glycerol-3-phosphate acyltransferase alpha (AGPAT1, Q99943); Diacylglycerol O-acyltransferase 1 (DGAT1, O75907); Phosphatidate phosphatase LPIN1 (LPIN1, Q14693)

Metabolites
Coenzyme A; DG(14:1(9Z)/22:6(4Z,7Z,10Z,13Z,16Z,19Z)/0:0); Dihydroxyacetone phosphate; Docosahexaenoyl-CoA; Glycerol 3-phosphate; Gondoyl-CoA; Hydrogen Ion; LPA(14:1(9Z)/0:0); Myristoleoyl-CoA; NAD; NADH; PA(14:1(9Z)/22:6(4Z,7Z,10Z,13Z,16Z,19Z)); Phosphate; TG(14:1(9Z)/22:6(4Z,7Z,10Z,13Z,16Z,19Z)/20:1(11Z)); Water

References
PMID 18238778, PMID 21873652, PMID 16214399, PMID 8944226, PMID 24549054, PMID 7772607, PMID 14702039, PMID 17974005